Thiamine metabolism - Pedobacter sp. PACM 27299
KEGG pathway pep00730
Organism: Pedobacter sp. PACM 27299 (Prokaryotes > Bacteria > Bacteroidota > Pedobacter)
The steps and any description are KEGG's general ones. This genome's genes are matched to them by orthology.
Class: Metabolism > Metabolism of cofactors and vitamins

[Thiamine biosynthesis, prokaryotes, AIR (+ DXP/tyrosine) => TMP/TPP (module M00127, partly present)]
1) Sulfur-carrier protein => Adenylyl-[sulfur-carrier protein]. Reaction R07459. No gene is listed for this step.
2) Adenylyl-[sulfur-carrier protein] => Thiocarboxy-[sulfur-carrier protein]. Reaction R07461. No gene is listed for this step.
3) New starting compound: L-Tyrosine => Iminoglycine. L-Tyrosine + S-Adenosyl-L-methionine + Reduced acceptor <=> Iminoglycine + 4-Cresol + 5'-Deoxyadenosine + L-Methionine + Acceptor (R10246, EC 4.1.99.19). Catalysed by 2-iminoacetate synthase: thiH (AQ505_18195).
4) 1-Deoxy-D-xylulose 5-phosphate + Iminoglycine + Thiocarboxy-[sulfur-carrier protein] => 2-[(2R,5Z)-2-Carboxy-4-methylthiazol-5(2H)-ylidene]ethyl phosphate. 1-Deoxy-D-xylulose 5-phosphate + Iminoglycine + Thiocarboxy-[sulfur-carrier protein] <=> 2-[(2R,5Z)-2-Carboxy-4-methylthiazol-5(2H)-ylidene]ethyl phosphate + Sulfur-carrier protein + 2 H2O (R10247, EC 2.8.1.10). Catalysed by thiazole synthase: AQ505_18190.
5) 2-[(2R,5Z)-2-Carboxy-4-methylthiazol-5(2H)-ylidene]ethyl phosphate => 2-(2-Carboxy-4-methylthiazol-5-yl)ethyl phosphate. Reaction R09977. No gene is listed for this step.
6) New starting compound: Aminoimidazole ribotide => 4-Amino-2-methyl-5-(phosphooxymethyl)pyrimidine. Aminoimidazole ribotide + S-Adenosyl-L-methionine <=> 4-Amino-2-methyl-5-(phosphooxymethyl)pyrimidine + 5'-Deoxyadenosine + L-Methionine + Formate + CO (R03472, EC 4.1.99.17). Catalysed by phosphomethylpyrimidine synthase: AQ505_18170.
7) 4-Amino-2-methyl-5-(phosphooxymethyl)pyrimidine => 4-Amino-5-hydroxymethyl-2-methylpyrimidine diphosphate. ATP + 4-Amino-2-methyl-5-(phosphooxymethyl)pyrimidine <=> ADP + 4-Amino-5-hydroxymethyl-2-methylpyrimidine diphosphate (R04509, EC 2.7.4.7). Catalysed by hydroxymethylpyrimidine/phosphomethylpyrimidine kinase: AQ505_18180.
8) 4-Amino-5-hydroxymethyl-2-methylpyrimidine diphosphate + 2-(2-Carboxy-4-methylthiazol-5-yl)ethyl phosphate => Thiamin monophosphate. 4-Amino-5-hydroxymethyl-2-methylpyrimidine diphosphate + 2-(2-Carboxy-4-methylthiazol-5-yl)ethyl phosphate <=> Thiamin monophosphate + Diphosphate + CO2 (R10712, EC 2.5.1.3). Catalysed by thiamine-phosphate pyrophosphorylase: AQ505_25540, AQ505_18175, AQ505_18185.
9) Thiamin monophosphate => Thiamin diphosphate. ATP + Thiamin monophosphate <=> ADP + Thiamin diphosphate (R00617, EC 2.7.4.16). Catalysed by thiamine-monophosphate kinase: AQ505_00430.

[Thiamine salvage pathway, HMP/HET => TMP (module M00899, partly present)]
1) 5-(2-Hydroxyethyl)-4-methylthiazole => 4-Methyl-5-(2-phosphooxyethyl)thiazole. Reaction R04448. No gene is listed for this step.
2) New starting compound: 4-Amino-5-hydroxymethyl-2-methylpyrimidine => 4-Amino-2-methyl-5-(phosphooxymethyl)pyrimidine. ATP + 4-Amino-5-hydroxymethyl-2-methylpyrimidine <=> ADP + 4-Amino-2-methyl-5-(phosphooxymethyl)pyrimidine (R03471, EC 2.7.1.49). Catalysed by hydroxymethylpyrimidine/phosphomethylpyrimidine kinase: AQ505_18180.
3) 4-Amino-2-methyl-5-(phosphooxymethyl)pyrimidine => 4-Amino-5-hydroxymethyl-2-methylpyrimidine diphosphate. Reaction R04509 (AQ505_18180), as in step 7 of module M00127.
4) 4-Amino-5-hydroxymethyl-2-methylpyrimidine diphosphate + 4-Methyl-5-(2-phosphooxyethyl)thiazole => Thiamin monophosphate. 4-Amino-5-hydroxymethyl-2-methylpyrimidine diphosphate + 4-Methyl-5-(2-phosphooxyethyl)thiazole <=> Diphosphate + Thiamin monophosphate (R03223, EC 2.5.1.3). Catalysed by thiamine-phosphate pyrophosphorylase: AQ505_25540, AQ505_18175, AQ505_18185.

[Further reactions]
Thiamin monophosphate => Thiamine. Thiamin monophosphate + H2O <=> Thiamine + Orthophosphate (R02135, EC 3.1.3.1, 3.1.3.100). Catalysed by alkaline phosphatase: AQ505_17965; ribosome biogenesis GTPase / thiamine phosphate phosphatase: AQ505_02530.
Thiamin diphosphate => Thiamin monophosphate. Thiamin diphosphate + H2O <=> Thiamin monophosphate + Orthophosphate (R00615, EC 3.6.1.-). Catalysed by ribosome biogenesis GTPase / thiamine phosphate phosphatase: AQ505_02530.
Thiamin diphosphate => Thiamin triphosphate. Thiamin diphosphate + ADP <=> Thiamin triphosphate + AMP (R11319, EC 2.7.4.3). Catalysed by adenylate kinase: AQ505_04555.
D-Glyceraldehyde 3-phosphate + Pyruvate => 1-Deoxy-D-xylulose 5-phosphate. Pyruvate + D-Glyceraldehyde 3-phosphate <=> 1-Deoxy-D-xylulose 5-phosphate + CO2 (R05636, EC 2.2.1.7). Catalysed by 1-deoxy-D-xylulose-5-phosphate synthase: AQ505_02280.
[Enzyme]-cysteine + L-Cysteine => [Enzyme]-S-sulfanylcysteine. [Enzyme]-cysteine + L-Cysteine <=> [Enzyme]-S-sulfanylcysteine + L-Alanine (R07460, EC 2.8.1.7). Catalysed by cysteine desulfurase: AQ505_05745, AQ505_19540, AQ505_20955.
